Inositol phosphate metabolism in Akkermansia sp KLE1797
Subsystem of AGORA2 Akkermansia sp KLE1797, a genome-scale metabolic model of Akkermansia sp KLE1797, version 2.01. It holds 3 reactions and 1 gene.

reaction | equation | compartment | EC | gene rule | PMID
MI1PP: Myo-Inositol 1-Phosphatase | H2O + 1D-myo-inositol 1-phosphate(2-) => myo-inositol + phosphate | cytosol | 3.1.3.25 | HMPREF3038_RS12090 | -
MI3PP: Myo-Inositol 3-Phosphatase | H2O + 1D-myo-inositol 3-phosphate(2-) => myo-inositol + phosphate | cytosol | 3.1.3.25 | HMPREF3038_RS12090 | -
MI4PP: Myo-Inositol 4-Phosphatase | H2O + 1D-myo-inositol 4-phosphate(2-) => myo-inositol + phosphate | cytosol | 3.1.3.25 | HMPREF3038_RS12090 | -